A KEGG organism pathway
Organism: Euhalothece natronophila (Prokaryotes > Bacteria > Cyanobacteriota > Euhalothece)
Projected from a reference pathway through KEGG orthologs, so not all of it need apply to this organism.
Only part of this genome's gene assignments is listed here. (part 5 of 6)

Further reactions:
Ubiquinone + NADH + H+ => Ubiquinol + NAD+. Ubiquinone + NADH + H+ + 4 H+ <=> Ubiquinol + NAD+ + 4 H+ (R11945, EC 7.1.1.2). Catalysed by NAD(P)H-quinone oxidoreductase subunit 1: nuoH (FRE64_13930); NAD(P)H-quinone oxidoreductase subunit 2: FRE64_13695; NAD(P)H-quinone oxidoreductase subunit 3: FRE64_11590; NAD(P)H-quinone oxidoreductase subunit 4: FRE64_04300, FRE64_07025, FRE64_10195, FRE64_10390; NAD(P)H-quinone oxidoreductase subunit 4L: nuoK (FRE64_13915); NAD(P)H-quinone oxidoreductase subunit 5: FRE64_07030, FRE64_10200, FRE64_10395; NAD(P)H-quinone oxidoreductase subunit 6: FRE64_13920; NAD(P)H-quinone oxidoreductase subunit H: FRE64_14980; NAD(P)H-quinone oxidoreductase subunit I: ndhI (FRE64_13925); NAD(P)H-quinone oxidoreductase subunit J: FRE64_11600; NAD(P)H-quinone oxidoreductase subunit K: FRE64_11595; NAD(P)H-quinone oxidoreductase subunit L: FRE64_05445; NAD(P)H-quinone oxidoreductase subunit M: FRE64_05320; NAD(P)H-quinone oxidoreductase subunit N: FRE64_09205.
D-Ribose 5-phosphate <=> 5-Phospho-alpha-D-ribose 1-diphosphate. ATP + D-Ribose 5-phosphate <=> AMP + 5-Phospho-alpha-D-ribose 1-diphosphate (R01049, EC 2.7.6.1). Catalysed by ribose-phosphate pyrophosphokinase: FRE64_04645.
Plastoquinol + Oxidized plastocyanin => Plastoquinone + Reduced plastocyanin. Plastoquinol + 2 Oxidized plastocyanin + 2 H+ <=> Plastoquinone + 2 Reduced plastocyanin + 4 H+ (R03817, EC 7.1.1.6). Catalysed by cytochrome b6-f complex iron-sulfur subunit: FRE64_06705, FRE64_13215, FRE64_13905.
Plastoquinone + H2O => Plastoquinol + Oxygen. 2 H2O + 2 Plastoquinone + 4 hn <=> Oxygen + 2 Plastoquinol (R09503, EC 1.10.3.9). Catalysed by photosystem II P680 reaction center D1 protein: psbA (FRE64_03210), psbA (FRE64_06360), psbA (FRE64_07905), psbA (FRE64_17120); photosystem II P680 reaction center D2 protein: psbD (FRE64_06135), psbD (FRE64_06205).
Reduced plastocyanin + Oxidized ferredoxin => Oxidized plastocyanin + Reduced ferredoxin. Reduced plastocyanin + Oxidized ferredoxin + hn <=> Oxidized plastocyanin + Reduced ferredoxin (R09542, EC 1.97.1.12). Catalysed by photosystem I P700 chlorophyll a apoprotein A1: psaA (FRE64_13360); photosystem I P700 chlorophyll a apoprotein A2: psaB (FRE64_13365); photosystem I iron-sulfur center: psaC (FRE64_14450).
2-Oxoadipate <=> Glutaryl-CoA. 2-Oxoadipate + CoA + NAD+ <=> Glutaryl-CoA + CO2 + NADH + H+ (R01933, EC 1.2.1.-). Catalysed by dihydrolipoyl dehydrogenase: lpdA.
Malonyl-[acyl-carrier protein] + Hexadecanoyl-[acp] <=> 3-Oxostearoyl-[acp]. Hexadecanoyl-[acp] + Malonyl-[acyl-carrier protein] <=> 3-Oxostearoyl-[acp] + Acyl-carrier protein + CO2 (R07762, EC 2.3.1.179). Catalysed by 3-oxoacyl-[acyl-carrier-protein] synthase II: fabF, FRE64_13965.
3-Oxostearoyl-[acp] <=> (3R)-3-Hydroxyoctadecanoyl-[acyl-carrier protein]. 3-Oxostearoyl-[acp] + NADPH + H+ <=> (3R)-3-Hydroxyoctadecanoyl-[acyl-carrier protein] + NADP+ (R07763, EC 1.1.1.100). Catalysed by 3-oxoacyl-[acyl-carrier protein] reductase: fabG.
(3R)-3-Hydroxyoctadecanoyl-[acyl-carrier protein] <=> (2E)-Octadecenoyl-[acp]. (3R)-3-Hydroxyoctadecanoyl-[acyl-carrier protein] <=> (2E)-Octadecenoyl-[acp] + H2O (R07764, EC 2.3.1.-, 4.2.1.-). Catalysed by 3-hydroxyacyl-[acyl-carrier-protein] dehydratase: fabZ.
(2E)-Octadecenoyl-[acp] <=> Octadecanoyl-[acyl-carrier protein]. (2E)-Octadecenoyl-[acp] + NADH + H+ <=> Octadecanoyl-[acyl-carrier protein] + NAD+ (R07765, EC 1.3.1.9). Catalysed by enoyl-[acyl-carrier protein] reductase I: fabI.
Octanoic acid <=> [Lipoyl-carrier protein E2]-N6-octanoyl-L-lysine. ATP + Octanoic acid + Lipoyl-carrier protein E2 <=> [Lipoyl-carrier protein E2]-N6-octanoyl-L-lysine + AMP + Diphosphate (R12429, EC 6.3.1.20). Catalysed by lipoate---protein ligase: FRE64_11690.
Retinol <=> Retinal. Retinol + NAD+ <=> Retinal + NADH + H+ (R02124, EC 1.1.1.1). Catalysed by S-(hydroxymethyl)glutathione dehydrogenase / alcohol dehydrogenase: FRE64_00375; alcohol dehydrogenase, propanol-preferring: adhP (FRE64_09590).
2,5-Dichloro-4-oxohex-2-enedioate <=> 2,5-Dichloro-carboxymethylenebut-2-en-4-olide. 2,5-Dichloro-carboxymethylenebut-2-en-4-olide + H2O <=> 2,5-Dichloro-4-oxohex-2-enedioate (R06835, EC 3.1.1.45). Catalysed by carboxymethylenebutenolidase: FRE64_12170.
Fumarate <=> L-Aspartate. L-Aspartate <=> Fumarate + Ammonia (R00490, EC 4.3.1.1). Catalysed by aspartate ammonia-lyase: FRE64_05275.
L-Glutamate <=> L-Glutamine. L-Glutamine + H2O <=> L-Glutamate + Ammonia (R00256, EC 3.5.1.2, 6.3.5.5). Catalysed by carbamoyl-phosphate synthase large subunit: carB; carbamoyl-phosphate synthase small subunit: carA; phosphoribosylformylglycinamidine synthase subunit PurQ / glutaminase: purQ.
L-Glutamate <=> D-Glutamate (R00260, EC 5.1.1.3). Catalysed by glutamate racemase: FRE64_15070.
(4R)-4-Hydroxy-2-oxoglutarate <=> L-erythro-4-Hydroxyglutamate. L-erythro-4-Hydroxyglutamate + 2-Oxoglutarate <=> (4R)-4-Hydroxy-2-oxoglutarate + L-Glutamate (R05052, EC 2.6.1.1). Catalysed by aspartate aminotransferase: FRE64_11730.
Glyoxylate <=> Glycolate. Glycolate + Acceptor <=> Glyoxylate + Reduced acceptor (R00476, EC 1.1.99.14). Catalysed by glycolate dehydrogenase FAD-linked subunit: glcD; glycolate dehydrogenase FAD-binding subunit: FRE64_00590; glycolate dehydrogenase iron-sulfur subunit: FRE64_00585.
Acetate <=> Acetyl adenylate. ATP + Acetate <=> Diphosphate + Acetyl adenylate (R00316, EC 6.2.1.1). Catalysed by acetyl-CoA synthetase: acs.
Acetyl adenylate <=> Acetyl-CoA. Acetyl adenylate + CoA <=> AMP + Acetyl-CoA (R00236, EC 6.2.1.1). Catalysed by acetyl-CoA synthetase: acs.
Acetaldehyde <=> Acetate. Acetaldehyde + NAD+ + H2O <=> Acetate + NADH + H+ (R00710, EC 1.2.1.3). Catalysed by aldehyde dehydrogenase (NAD+): FRE64_11660.
Acetyl phosphate <=> Acetate. Acetyl phosphate + H2O <=> Acetate + Orthophosphate (R00317, EC 3.6.1.7). Catalysed by acylphosphatase: FRE64_01460.
Pyruvate <=> Acetyl-CoA. Pyruvate + CoA + NAD+ <=> Acetyl-CoA + CO2 + NADH + H+ (R00209, EC 1.2.1.104). Catalysed by pyruvate dehydrogenase E1 component subunit alpha: pdhA (FRE64_03895); pyruvate dehydrogenase E1 component subunit beta: FRE64_01770; dihydrolipoyl dehydrogenase: lpdA; pyruvate dehydrogenase E2 component (dihydrolipoyllysine-residue acetyltransferase): FRE64_02670.
Pyruvate <=> Acetyl-CoA. Acetyl-CoA + Formate <=> CoA + Pyruvate (R00212, EC 2.3.1.54). Catalysed by formate C-acetyltransferase: pflB (FRE64_01305).
Pyruvate <=> (R)-Lactate. (R)-Lactate + NAD+ <=> Pyruvate + NADH + H+ (R00704, EC 1.1.1.28). Catalysed by D-lactate dehydrogenase: FRE64_15215.
L-Cysteate <=> 3-Sulfopyruvate. L-Cysteate + 2-Oxoglutarate <=> 3-Sulfopyruvate + L-Glutamate (R02433, EC 2.6.1.1). Catalysed by aspartate aminotransferase: FRE64_11730.
D-Alanine <=> D-Alanyl-D-alanine. ATP + 2 D-Alanine <=> ADP + Orthophosphate + D-Alanyl-D-alanine (R01150, EC 6.3.2.4). Catalysed by D-alanine-D-alanine ligase: FRE64_04620.
Pyruvate <=> Mercaptopyruvate. Mercaptopyruvate + Thioredoxin <=> Hydrogen sulfide + Pyruvate + Thioredoxin disulfide (R03105, EC 2.8.1.2). Catalysed by thiosulfate/3-mercaptopyruvate sulfurtransferase: FRE64_02970.
3-Sulfinylpyruvate <=> 3-Sulfino-L-alanine. 3-Sulfino-L-alanine + 2-Oxoglutarate <=> 3-Sulfinylpyruvate + L-Glutamate (R02619, EC 2.6.1.1). Catalysed by aspartate aminotransferase: FRE64_11730.
L-Cysteine + [Enzyme]-cysteine <=> [Enzyme]-S-sulfanylcysteine. [Enzyme]-cysteine + L-Cysteine <=> [Enzyme]-S-sulfanylcysteine + L-Alanine (R07460, EC 2.8.1.7). Catalysed by cysteine desulfurase: nifS (FRE64_02115), FRE64_02520, FRE64_06475, FRE64_08040.
Mercaptopyruvate <=> L-Cysteine. L-Cysteine + 2-Oxoglutarate <=> Mercaptopyruvate + Glutamate (R00896, EC 2.6.1.1). Catalysed by aspartate aminotransferase: FRE64_11730.
Phosphoenolpyruvate <=> Pyruvate. Nucleoside triphosphate + Pyruvate <=> NDP + Phosphoenolpyruvate (R02320, EC 2.7.1.40). Catalysed by pyruvate kinase: pyk.
Oxaloacetate <=> L-Aspartate. L-Aspartate + H2O + Oxygen <=> Oxaloacetate + Ammonia + Hydrogen peroxide (R00357, EC 1.4.3.16). Catalysed by L-aspartate oxidase: nadB.
Glycine <=> N,N-Dimethylglycine. 2 S-Adenosyl-L-methionine + Glycine <=> 2 S-Adenosyl-L-homocysteine + N,N-Dimethylglycine (R10060, EC 2.1.1.156). Catalysed by glycine/sarcosine N-methyltransferase: FRE64_13775.
2-Oxoglutarate <=> Succinyl-CoA. 2-Oxoglutarate + CoA + NAD+ <=> Succinyl-CoA + CO2 + NADH + H+ (R08549, EC 1.2.1.105). Catalysed by dihydrolipoyl dehydrogenase: lpdA.
D-Glutamate <=> D-Glutamine. D-Glutamine + H2O <=> D-Glutamate + Ammonia (R01579, EC 3.5.1.2). Catalysed by phosphoribosylformylglycinamidine synthase subunit PurQ / glutaminase: purQ.
(S)-3-Hydroxyisobutyrate <=> (S)-Methylmalonate semialdehyde. (S)-3-Hydroxyisobutyrate + NAD+ <=> (S)-Methylmalonate semialdehyde + NADH + H+ (R05066, EC 1.1.1.31). Catalysed by 3-hydroxyisobutyrate dehydrogenase: FRE64_04080.
(S)-Methylmalonate semialdehyde <=> Methylmalonate. (S)-Methylmalonate semialdehyde + NAD+ + H2O <=> Methylmalonate + NADH + H+ (R03869, EC 1.2.1.3). Catalysed by aldehyde dehydrogenase (NAD+): FRE64_11660.
Phenylpyruvate <=> 2-Hydroxyphenylacetate. Phenylpyruvate + Oxygen <=> 2-Hydroxyphenylacetate + CO2 (R01372, EC 1.13.11.27). Catalysed by 4-hydroxyphenylpyruvate dioxygenase: hppD.
Phenylpyruvate <=> 2-Hydroxy-3-phenylpropenoate (R01378, EC 5.3.2.1). Catalysed by phenylpyruvate tautomerase: FRE64_06330.
2-Phenylacetamide <=> Phenylacetic acid. 2-Phenylacetamide + H2O <=> Phenylacetic acid + Ammonia (R02540, EC 3.5.1.4). Catalysed by amidase: FRE64_06290.
3-(4-Hydroxyphenyl)pyruvate <=> 2-Hydroxy-3-(4-hydroxyphenyl)propenoate (R03342, EC 5.3.2.1). Catalysed by phenylpyruvate tautomerase: FRE64_06330.
Mandelonitrile <=> Prunasin. Prunasin + H2O <=> Mandelonitrile + D-Glucose (R02558, EC 3.2.1.21). Catalysed by beta-glucosidase: FRE64_12210.
Prunasin <=> Amygdalin. Prunasin + D-Glucose <=> Amygdalin + H2O (R02985, EC 3.2.1.21). Catalysed by beta-glucosidase: FRE64_12210.
Quercetin <=> Isoquercitrin. Isoquercitrin + H2O <=> Quercetin + beta-D-Glucose (R13065, EC 3.2.1.21). Catalysed by beta-glucosidase: FRE64_12210.
D-Fructose 6-phosphate <=> D-Fructose 1,6-bisphosphate. Diphosphate + D-Fructose 6-phosphate <=> Orthophosphate + D-Fructose 1,6-bisphosphate (R00764, EC 2.7.1.90). Catalysed by ATP-dependent phosphofructokinase / diphosphate-dependent phosphofructokinase: FRE64_16285.
D-Ribulose 5-phosphate <=> D-Ribulose. ATP + D-Ribulose <=> ADP + D-Ribulose 5-phosphate (R01526, EC 2.7.1.47). Catalysed by D-ribulokinase: FRE64_15240.
GTP <=> Guanosine 3'-diphosphate 5'-triphosphate. ATP + GTP <=> AMP + Guanosine 3'-diphosphate 5'-triphosphate (R00429, EC 2.7.6.5). Catalysed by GTP diphosphokinase / guanosine-3',5'-bis(diphosphate) 3'-diphosphatase: FRE64_10690.
Guanosine 3'-diphosphate 5'-triphosphate <=> Guanosine 3',5'-bis(diphosphate). Guanosine 3'-diphosphate 5'-triphosphate + H2O <=> Guanosine 3',5'-bis(diphosphate) + Orthophosphate (R03409, EC 3.6.1.11, 3.6.1.40). Catalysed by exopolyphosphatase / guanosine-5'-triphosphate,3'-diphosphate pyrophosphatase: FRE64_01905.
Guanosine 3',5'-bis(diphosphate) <=> GDP. Guanosine 3',5'-bis(diphosphate) + H2O <=> GDP + Diphosphate (R00336, EC 3.1.7.2). Catalysed by GTP diphosphokinase / guanosine-3',5'-bis(diphosphate) 3'-diphosphatase: FRE64_10690.
GDP <=> GTP. GTP + Pyruvate <=> GDP + Phosphoenolpyruvate (R00430, EC 2.7.1.40). Catalysed by pyruvate kinase: pyk.
GTP <=> 3',5'-Cyclic GMP. GTP <=> 3',5'-Cyclic GMP + Diphosphate (R00434, EC 4.6.1.1). Catalysed by adenylate cyclase: FRE64_02605, FRE64_03010.
Xanthosine 5'-phosphate <=> Xanthosine. Xanthosine 5'-phosphate + H2O <=> Xanthosine + Orthophosphate (R02719, EC 3.1.3.5). Catalysed by 5'/3'-nucleotidase: surE.
dGTP <=> dGMP. dGTP + H2O <=> dGMP + Diphosphate (R01855, EC 3.6.1.-). Catalysed by XTP/dITP diphosphohydrolase: rdgB (FRE64_05665).
Deoxyguanosine <=> dGMP. dGMP + H2O <=> Deoxyguanosine + Orthophosphate (R01968, EC 3.1.3.5). Catalysed by 5'/3'-nucleotidase: surE.
Folinic acid <=> 5,10-Methenyltetrahydrofolate. ATP + Folinic acid + H+ <=> ADP + Orthophosphate + 5,10-Methenyltetrahydrofolate (R02301, EC 6.3.3.2). Catalysed by 5-formyltetrahydrofolate cyclo-ligase: FRE64_11460.
Tetrahydrofolate <=> 10-Formyltetrahydrofolate. L-Methionyl-tRNA + 10-Formyltetrahydrofolate <=> Tetrahydrofolate + N-Formylmethionyl-tRNA (R03940, EC 2.1.2.9). Catalysed by methionyl-tRNA formyltransferase: FRE64_09640.
Tetrahydrofolate <=> 5,10-Methenyltetrahydrofolate. 5'-Phosphoribosylglycinamide + 5,10-Methenyltetrahydrofolate + H2O <=> 5'-Phosphoribosyl-N-formylglycinamide + Tetrahydrofolate (R04326, EC 2.1.2.2). Catalysed by phosphoribosylglycinamide formyltransferase 1: FRE64_15555.
Thiosulfate <=> Sulfite. Thiosulfate + Cyanide ion <=> Sulfite + Thiocyanate (R01931, EC 2.8.1.1). Catalysed by thiosulfate/3-mercaptopyruvate sulfurtransferase: FRE64_02970.
Sulfate <=> Adenylyl sulfate. ADP + Sulfate <=> Orthophosphate + Adenylyl sulfate (R00530, EC 2.7.7.5). Catalysed by sulfate adenylyltransferase (ADP) / ATP adenylyltransferase: FRE64_08595.
Adenylyl sulfate <=> P1,P4-Bis(5'-adenosyl)tetraphosphate. Adenylyl sulfate + ATP <=> Sulfate + P1,P4-Bis(5'-adenosyl)tetraphosphate (R01618, EC 2.7.7.53). Catalysed by sulfate adenylyltransferase (ADP) / ATP adenylyltransferase: FRE64_08595.
Adenosine <=> Adenine. Adenosine + Orthophosphate <=> Adenine + alpha-D-Ribose 1-phosphate (R01561, EC 2.4.2.1). Catalysed by purine-nucleoside/S-methyl-5'-thioadenosine phosphorylase / adenosine deaminase: pgeF.
AMP <=> Adenine. AMP + Diphosphate <=> Adenine + 5-Phospho-alpha-D-ribose 1-diphosphate (R00190, EC 2.4.2.7). Catalysed by adenine phosphoribosyltransferase: FRE64_07805.
P1,P4-Bis(5'-adenosyl)tetraphosphate <=> ADP. ADP + ATP <=> Orthophosphate + P1,P4-Bis(5'-adenosyl)tetraphosphate (R00126, EC 2.7.7.53). Catalysed by sulfate adenylyltransferase (ADP) / ATP adenylyltransferase: FRE64_08595.
ATP <=> 3',5'-Cyclic AMP. ATP <=> 3',5'-Cyclic AMP + Diphosphate (R00089, EC 4.6.1.1). Catalysed by adenylate cyclase: FRE64_02605, FRE64_03010.
3',5'-Cyclic AMP <=> AMP. 3',5'-Cyclic AMP + H2O <=> AMP (R00191, EC 3.1.4.53). Catalysed by 3',5'-cyclic-AMP phosphodiesterase: cpdA (FRE64_07865).
dATP <=> dADP. dATP + Pyruvate <=> dADP + Phosphoenolpyruvate (R01138, EC 2.7.1.40). Catalysed by pyruvate kinase: pyk.
dADP <=> dAMP. ATP + dAMP <=> ADP + dADP (R01547, EC 2.7.4.3). Catalysed by adenylate kinase: FRE64_09305.
dAMP <=> Deoxyadenosine. dAMP + H2O <=> Deoxyadenosine + Orthophosphate (R02088, EC 3.1.3.5). Catalysed by 5'/3'-nucleotidase: surE.
Deoxyadenosine <=> Deoxyinosine. Deoxyadenosine + H2O <=> Deoxyinosine + Ammonia (R02556, EC 3.5.4.4). Catalysed by adenosine deaminase: FRE64_08215.
Cob(I)yrinate a,c diamide <=> Adenosyl cobyrinate a,c diamide. Cob(I)yrinate a,c diamide + ATP <=> Adenosyl cobyrinate a,c diamide + Triphosphate (R05220, EC 2.5.1.17). Catalysed by cob(I)alamin adenosyltransferase: FRE64_00220, cobO.
Phytyl diphosphate <=> Geranylgeranyl diphosphate. Geranylgeranyl diphosphate + 3 H+ + 3 NADPH <=> Phytyl diphosphate + 3 NADP+ (R02063, EC 1.3.1.83). Catalysed by geranylgeranyl diphosphate/geranylgeranyl-bacteriochlorophyllide a reductase: chlP (FRE64_09415).
1-(5'-Phosphoribosyl)-5-amino-4-imidazolecarboxamide <=> 5-Amino-4-imidazolecarboxyamide. 1-(5'-Phosphoribosyl)-5-amino-4-imidazolecarboxamide + Diphosphate <=> 5-Amino-4-imidazolecarboxyamide + 5-Phospho-alpha-D-ribose 1-diphosphate (R04378, EC 2.4.2.7). Catalysed by adenine phosphoribosyltransferase: FRE64_07805.
Dimethylallyl diphosphate <=> tRNA containing 6-isopentenyladenosine. Dimethylallyl diphosphate + tRNA adenine <=> Diphosphate + tRNA containing 6-isopentenyladenosine (R01122, EC 2.5.1.75). Catalysed by tRNA dimethylallyltransferase: miaA (FRE64_06100).
3-Methyl-2-oxobutanoic acid <=> L-Valine. L-Valine + Pyruvate <=> 3-Methyl-2-oxobutanoic acid + L-Alanine (R01215, EC 2.6.1.66). Catalysed by valine--pyruvate aminotransferase: FRE64_12385.
2-Oxobutanoate <=> Propanoyl-CoA. 2-Oxobutanoate + CoA <=> Propanoyl-CoA + Formate (R06987, EC 2.3.1.54). Catalysed by formate C-acetyltransferase: pflB.
D-Fructose <=> D-Fructose 6-phosphate. ATP + D-Fructose <=> ADP + D-Fructose 6-phosphate (R00760, EC 2.7.1.4). Catalysed by fructokinase: FRE64_05130.
D-Fructose 1-phosphate <=> Glycerone phosphate. D-Fructose 1-phosphate <=> Glycerone phosphate + D-Glyceraldehyde (R02568, EC 4.1.2.13). Catalysed by fructose-bisphosphate aldolase, class I: FRE64_05335.
beta-D-Glucose <=> beta-D-Glucose 6-phosphate. ATP + beta-D-Glucose <=> ADP + beta-D-Glucose 6-phosphate (R01600, EC 2.7.1.2). Catalysed by glucokinase: FRE64_03830; glucokinase: FRE64_02730.
CMP <=> Cytidine. CMP + H2O <=> Cytidine + Orthophosphate (R00511, EC 3.1.3.5). Catalysed by 5'/3'-nucleotidase: surE.
CDP <=> CMP. ATP + CMP <=> ADP + CDP (R00512, EC 2.7.4.25). Catalysed by pantoate ligase / CMP/dCMP kinase: FRE64_08675.
dCTP <=> dUTP. dCTP + H2O <=> dUTP + Ammonia (R02325, EC 3.5.4.13). Catalysed by dCTP deaminase: FRE64_00875.
dUDP <=> dUMP. ATP + dUMP <=> ADP + dUDP (R02098, EC 2.7.4.9). Catalysed by dTMP kinase: FRE64_08330.
L-Serine <=> 5,10-Methylenetetrahydromethanopterin. L-Serine + 5,6,7,8-Tetrahydromethanopterin <=> 5,10-Methylenetetrahydromethanopterin + Glycine + H2O (R09099, EC 2.1.2.1). Catalysed by glycine hydroxymethyltransferase: FRE64_10515.
N-Acetyl-D-glucosamine <=> N-Acetyl-D-mannosamine (R01207, EC 5.1.3.8). Catalysed by N-acylglucosamine 2-epimerase: FRE64_02305.
Uroporphyrinogen I <=> Coproporphyrinogen I. Uroporphyrinogen I <=> Coproporphyrinogen I + 4 CO2 (R04972, EC 4.1.1.37). Catalysed by uroporphyrinogen decarboxylase: FRE64_10560.
Protoporphyrin <=> Magnesium protoporphyrin. ATP + Protoporphyrin + Magnesium cation + H2O <=> ADP + Orthophosphate + Magnesium protoporphyrin + 2 H+ (R03877, EC 6.6.1.1). Catalysed by magnesium chelatase subunit H: FRE64_04975; magnesium chelatase subunit D: FRE64_06795; magnesium chelatase subunit I: bchI (FRE64_09740).
Magnesium protoporphyrin <=> Magnesium protoporphyrin monomethyl ester. S-Adenosyl-L-methionine + Magnesium protoporphyrin <=> S-Adenosyl-L-homocysteine + Magnesium protoporphyrin monomethyl ester (R04237, EC 2.1.1.11). Catalysed by magnesium-protoporphyrin O-methyltransferase: FRE64_09070.
Links NADPH + Magnesium protoporphyrin monomethyl ester and NADP+ + Divinylprotochlorophyllide. Magnesium protoporphyrin monomethyl ester + 3 NADPH + 3 H+ + 3 Oxygen <=> Divinylprotochlorophyllide + 3 NADP+ + 5 H2O (R10068, EC 1.14.13.81). Catalysed by magnesium-protoporphyrin IX monomethyl ester (oxidative) cyclase: acsF (FRE64_04905), acsF (FRE64_09065).
Protochlorophyllide <=> Chlorophyllide. Chlorophyllide + NADP+ <=> Protochlorophyllide + NADPH + H+ (R03845, EC 1.3.1.33). Catalysed by protochlorophyllide reductase: FRE64_10725.
Chlorophyllide <=> Chlorophyll a. Chlorophyllide + Phytyl diphosphate <=> Chlorophyll a + Diphosphate (R06284, EC 2.5.1.62). Catalysed by chlorophyll/bacteriochlorophyll a synthase: chlG (FRE64_01475).
Protochlorophyllide <=> Chlorophyllide. Chlorophyllide + Oxidized ferredoxin + 2 ADP + 2 Orthophosphate <=> Protochlorophyllide + Reduced ferredoxin + 2 ATP + 2 H2O (R06282, EC 1.3.7.7). Catalysed by light-independent protochlorophyllide reductase subunit L: FRE64_13315; light-independent protochlorophyllide reductase subunit N: FRE64_13305; light-independent protochlorophyllide reductase subunit B: FRE64_12355.
Divinylprotochlorophyllide <=> Protochlorophyllide. Protochlorophyllide + 2 Oxidized ferredoxin <=> Divinylprotochlorophyllide + 2 Reduced ferredoxin + 2 H+ (R11519, EC 1.3.7.13). Catalysed by 3,8-divinyl protochlorophyllide a 8-vinyl-reductase (ferredoxin): FRE64_15320.
Heme <=> Heme O. Heme + H2O + trans,trans-Farnesyl diphosphate <=> Heme O + Diphosphate (R07411, EC 2.5.1.141). Catalysed by heme o synthase: FRE64_03365.
Heme O <=> Heme A. Heme O + H2O + 2 Acceptor <=> Heme A + 2 Reduced acceptor (R07412, EC 1.17.99.9). Catalysed by heme a synthase: FRE64_03370.
Heme <=> Biliverdin. Heme + 6 Reduced ferredoxin + 3 Oxygen + 6 H+ <=> Biliverdin + Fe2+ + CO + 6 Oxidized ferredoxin + 3 H2O (R11579, EC 1.14.15.20). Catalysed by heme oxygenase (biliverdin-producing, ferredoxin): FRE64_04900, FRE64_09950.
Hydroxyproline <=> L-1-Pyrroline-3-hydroxy-5-carboxylate. Hydroxyproline + NAD+ <=> L-1-Pyrroline-3-hydroxy-5-carboxylate + NADH + H+ (R03291, EC 1.5.1.2). Catalysed by pyrroline-5-carboxylate reductase: proC.
Hydroxyproline <=> L-1-Pyrroline-3-hydroxy-5-carboxylate. Hydroxyproline + NADP+ <=> L-1-Pyrroline-3-hydroxy-5-carboxylate + NADPH + H+ (R03293, EC 1.5.1.2). Catalysed by pyrroline-5-carboxylate reductase: proC.
alpha-D-Ribose 1-phosphate <=> D-Ribose 5-phosphate (R01057, EC 5.4.2.2). Catalysed by phosphoglucomutase: FRE64_06615.
UMP <=> Uridine. UMP + H2O <=> Uridine + Orthophosphate (R00963, EC 3.1.3.5). Catalysed by 5'/3'-nucleotidase: surE.
UMP <=> Uracil. UMP + Diphosphate <=> Uracil + 5-Phospho-alpha-D-ribose 1-diphosphate (R00966, EC 2.4.2.9). Catalysed by uracil phosphoribosyltransferase: FRE64_07125; pyrimidine operon attenuation protein / uracil phosphoribosyltransferase: pyrR (FRE64_09865).
Thiamin diphosphate <=> Thiamin monophosphate. Thiamin diphosphate + H2O <=> Thiamin monophosphate + Orthophosphate (R00615, EC 3.6.1.-). Catalysed by ribosome biogenesis GTPase / thiamine phosphate phosphatase: rsgA.
Thiamin diphosphate <=> Thiamin triphosphate. Thiamin diphosphate + ADP <=> Thiamin triphosphate + AMP (R11319, EC 2.7.4.3). Catalysed by adenylate kinase: FRE64_09305.
Inositol 1-phosphate <=> myo-Inositol. Inositol 1-phosphate + H2O <=> myo-Inositol + Orthophosphate (R01185, EC 3.1.3.25). Catalysed by myo-inositol-1(or 4)-monophosphatase: FRE64_07100, FRE64_14880.
2-Polyprenyl-6-methoxyphenol <=> 2-Polyprenyl-6-methoxy-1,4-benzoquinone. 2-Polyprenyl-6-methoxyphenol + Oxygen <=> 2-Polyprenyl-6-methoxy-1,4-benzoquinone + H2O (R08773, EC 1.14.13.-). Catalysed by 2-octaprenyl-6-methoxyphenol hydroxylase: FRE64_10730.
Links Ubiquinol and Ubiquinone. 2 Ubiquinol + Oxygen + 4 H+ <=> 2 Ubiquinone + 2 H2O + 4 H+ (R11325, EC 7.1.1.7). Catalysed by cytochrome bd ubiquinol oxidase subunit I: FRE64_10575; cytochrome bd ubiquinol oxidase subunit II: cydB (FRE64_01495).
L-Aspartate 4-semialdehyde <=> L-Homocysteine. Hydrogen sulfide + L-Aspartate 4-semialdehyde + 2 Reduced ferredoxin + 2 H+ <=> L-Homocysteine + H2O + 2 Oxidized ferredoxin (R12505, EC 2.8.1.16). Catalysed by L-aspartate semialdehyde sulfurtransferase: FRE64_14180.
meso-2,6-Diaminoheptanedioate <=> UDP-N-acetylmuramoyl-L-alanyl-gamma-D-glutamyl-meso-2,6-diaminopimelate. ATP + UDP-N-acetylmuramoyl-L-alanyl-D-glutamate + meso-2,6-Diaminoheptanedioate <=> ADP + Orthophosphate + UDP-N-acetylmuramoyl-L-alanyl-gamma-D-glutamyl-meso-2,6-diaminopimelate (R02788, EC 6.3.2.13). Catalysed by UDP-N-acetylmuramoyl-L-alanyl-D-glutamate--2,6-diaminopimelate ligase: FRE64_15485.
UDP-N-acetylmuramoyl-L-alanyl-gamma-D-glutamyl-meso-2,6-diaminopimelate <=> UDP-N-acetylmuramoyl-L-alanyl-D-glutamyl-6-carboxy-L-lysyl-D-alanyl-D-alanine. ATP + UDP-N-acetylmuramoyl-L-alanyl-gamma-D-glutamyl-meso-2,6-diaminopimelate + D-Alanyl-D-alanine <=> ADP + Orthophosphate + UDP-N-acetylmuramoyl-L-alanyl-D-glutamyl-6-carboxy-L-lysyl-D-alanyl-D-alanine (R04617, EC 6.3.2.10). Catalysed by UDP-N-acetylmuramoyl-tripeptide--D-alanyl-D-alanine ligase: FRE64_07295.
UDP-N-acetylmuramoyl-L-alanyl-D-glutamyl-6-carboxy-L-lysyl-D-alanyl-D-alanine <=> Undecaprenyl-diphospho-N-acetylmuramoyl-L-alanyl-D-glutamyl-meso-2,6-diaminopimeloyl-D-alanyl-D-alanine. UDP-N-acetylmuramoyl-L-alanyl-D-glutamyl-6-carboxy-L-lysyl-D-alanyl-D-alanine + di-trans,poly-cis-Undecaprenyl phosphate <=> UMP + Undecaprenyl-diphospho-N-acetylmuramoyl-L-alanyl-D-glutamyl-meso-2,6-diaminopimeloyl-D-alanyl-D-alanine (R05630, EC 2.7.8.13). Catalysed by phospho-N-acetylmuramoyl-pentapeptide-transferase: FRE64_13990, FRE64_14010.
Undecaprenyl-diphospho-N-acetylmuramoyl-L-alanyl-D-glutamyl-meso-2,6-diaminopimeloyl-D-alanyl-D-alanine <=> Undecaprenyl-diphospho-N-acetylmuramoyl-(N-acetylglucosamine)-L-alanyl-D-glutamyl-meso-2,6-diaminopimeloyl-D-alanyl-D-alanine. Undecaprenyl-diphospho-N-acetylmuramoyl-L-alanyl-D-glutamyl-meso-2,6-diaminopimeloyl-D-alanyl-D-alanine + UDP-N-acetyl-alpha-D-glucosamine <=> Undecaprenyl-diphospho-N-acetylmuramoyl-(N-acetylglucosamine)-L-alanyl-D-glutamyl-meso-2,6-diaminopimeloyl-D-alanyl-D-alanine + UDP (R05032, EC 2.4.1.227). Catalysed by UDP-N-acetylglucosamine--N-acetylmuramyl-(pentapeptide) pyrophosphoryl-undecaprenol N-acetylglucosamine transferase: murG (FRE64_01455).
Sucrose <=> D-Glucose + D-Fructose. Sucrose + H2O <=> D-Fructose + D-Glucose (R00801, EC 3.2.1.20). Catalysed by alpha-glucosidase: FRE64_08035.
UDP-glucose <=> Sucrose. UDP-glucose + D-Fructose <=> UDP + Sucrose (R00806, EC 2.4.1.13). Catalysed by sucrose synthase: FRE64_14770.
Cellobiose <=> D-Glucose. Cellobiose + H2O <=> 2 D-Glucose (R00306, EC 3.2.1.21). Catalysed by beta-glucosidase: FRE64_12210.
Cellodextrin <=> Cellobiose. Cellodextrin + (n-2) H2O <=> (n-2) D-Glucose + Cellobiose (R02887, EC 3.2.1.21). Catalysed by beta-glucosidase: FRE64_12210.
beta-D-Glucoside <=> D-Glucose. beta-D-Glucoside + H2O <=> D-Glucose + ROH (R03527, EC 3.2.1.21). Catalysed by beta-glucosidase: FRE64_12210.
D-Glucuronolactone <=> D-Glucarate. D-Glucuronolactone + NAD+ + 2 H2O <=> D-Glucarate + NADH + H+ (R02957, EC 1.2.1.3). Catalysed by aldehyde dehydrogenase (NAD+): FRE64_11660.
Indole-3-acetaldehyde <=> Indole-3-acetate. Indole-3-acetaldehyde + NAD+ + H2O <=> Indole-3-acetate + NADH + H+ (R02678, EC 1.2.1.3). Catalysed by aldehyde dehydrogenase (NAD+): FRE64_11660.
(Indol-3-yl)acetamide <=> Indole-3-acetate. (Indol-3-yl)acetamide + H2O <=> Indole-3-acetate + Ammonia (R03096, EC 3.5.1.4). Catalysed by amidase: FRE64_06290.
Nicotinate D-ribonucleotide <=> Nicotinate. Nicotinate D-ribonucleotide + Diphosphate + ADP + Orthophosphate <=> Nicotinate + 5-Phospho-alpha-D-ribose 1-diphosphate + ATP + H2O + H+ (R01724, EC 6.3.4.21). Catalysed by nicotinate phosphoribosyltransferase: FRE64_12250.
Nicotinate D-ribonucleotide <=> Nicotinate D-ribonucleoside. Nicotinate D-ribonucleotide + H2O <=> Nicotinate D-ribonucleoside + Orthophosphate (R03346, EC 3.1.3.5). Catalysed by 5'/3'-nucleotidase: surE.
NAD+ <=> NADP+. ATP + NAD+ <=> ADP + NADP+ (R00104, EC 2.7.1.23). Catalysed by NAD+ kinase: FRE64_01845.
NAD+ <=> NADP+. NADPH + NAD+ + H+ <=> NADP+ + NADH + H+ (R13176, EC 7.1.1.1). Catalysed by proton-translocating NAD(P)+ transhydrogenase subunit alpha: FRE64_14640, FRE64_14645; proton-translocating NAD(P)+ transhydrogenase subunit beta: FRE64_14635.
dGDP <=> dGTP. dGTP + Pyruvate <=> dGDP + Phosphoenolpyruvate (R01858, EC 2.7.1.40). Catalysed by pyruvate kinase: pyk.
dGDP <=> dGMP. ATP + dGMP <=> ADP + dGDP (R02090, EC 2.7.4.8). Catalysed by guanylate kinase: FRE64_06115.
dCDP <=> dCMP. ATP + dCMP <=> ADP + dCDP (R01665, EC 2.7.4.25). Catalysed by pantoate ligase / CMP/dCMP kinase: FRE64_08675.
L-Alanine <=> Pyruvate. L-Alanine + NAD+ + H2O <=> Pyruvate + Ammonia + NADH + H+ (R00396, EC 1.4.1.1). Catalysed by alanine dehydrogenase: ald (FRE64_00260).
L-Alanine <=> D-Alanine (R00401, EC 5.1.1.1). Catalysed by alanine racemase: FRE64_03420.
4-Guanidinobutanamide <=> 4-Guanidinobutanoate. 4-Guanidinobutanamide + H2O <=> 4-Guanidinobutanoate + Ammonia (R03180, EC 3.5.1.4). Catalysed by amidase: FRE64_06290.
Indole <=> L-Tryptophan. L-Serine + Indole <=> L-Tryptophan + H2O (R00674, EC 4.2.1.20). Catalysed by tryptophan synthase alpha chain: trpA; tryptophan synthase beta chain: trpB.
Pyridoxal phosphate <=> Pyridoxamine phosphate. Pyridoxamine phosphate + H2O + Oxygen <=> Pyridoxal phosphate + Ammonia + Hydrogen peroxide (R00277, EC 1.4.3.5). Catalysed by pyridoxamine 5'-phosphate oxidase: pdxH, FRE64_15755.
O-Phospho-L-serine <=> L-Cysteine. O-Phospho-L-serine + Hydrogen sulfide <=> L-Cysteine + Orthophosphate (R07274, EC 2.5.1.47). Catalysed by cysteine synthase: cysK, FRE64_11060.
Thiamine <=> 5-(2-Hydroxyethyl)-4-methylthiazole + 4-Amino-5-hydroxymethyl-2-methylpyrimidine. Thiamine + H2O <=> 4-Amino-5-hydroxymethyl-2-methylpyrimidine + 5-(2-Hydroxyethyl)-4-methylthiazole + H+ (R02133, EC 3.5.99.2). Catalysed by thiaminase (transcriptional activator TenA): FRE64_04065, tenA (FRE64_05075).
N-Formyl-4-amino-5-aminomethyl-2-methylpyrimidine <=> 4-Amino-5-aminomethyl-2-methylpyrimidine. N-Formyl-4-amino-5-aminomethyl-2-methylpyrimidine + H2O <=> 4-Amino-5-aminomethyl-2-methylpyrimidine + Formate (R11313, EC 3.5.1.-). Catalysed by formylaminopyrimidine deformylase / aminopyrimidine aminohydrolase: FRE64_00575.
4-Amino-5-aminomethyl-2-methylpyrimidine <=> 4-Amino-5-hydroxymethyl-2-methylpyrimidine. 4-Amino-5-aminomethyl-2-methylpyrimidine + H2O <=> 4-Amino-5-hydroxymethyl-2-methylpyrimidine + Ammonia (R09993, EC 3.5.99.2, 3.5.99.-). Catalysed by thiaminase (transcriptional activator TenA): FRE64_04065, tenA; formylaminopyrimidine deformylase / aminopyrimidine aminohydrolase: FRE64_00575.
Thymidine <=> dTMP. dTMP + H2O <=> Thymidine + Orthophosphate (R01569, EC 3.1.3.5). Catalysed by 5'/3'-nucleotidase: surE.
7,8-Diaminononanoate <=> 8-Amino-7-(carboxyamino)nonanoate. 7,8-Diaminononanoate + CO2 <=> 8-Amino-7-(carboxyamino)nonanoate (R12933, EC 6.3.3.3). Catalysed by dethiobiotin synthetase: bioD.
Biotin <=> Biotinyl-5'-AMP. ATP + Biotin <=> Diphosphate + Biotinyl-5'-AMP (R01074, EC 6.3.4.15). Catalysed by BirA family transcriptional regulator, biotin operon repressor / biotin---[acetyl-CoA-carboxylase] ligase: FRE64_01175.

Name of this pathway: Metabolic pathways - Euhalothece natronophila
KEGG pathway enn01100
